AGORA2 Escherichia coli O91 H21 str B2F1: Histidine metabolism
Organism: Escherichia coli O91 H21 str B2F1
12 reactions and 9 genes.

reaction | equation | compartment | EC | gene rule | PMID
ATP phosphoribosyltransferase | ATP + 5-Phospho-alpha-D-ribose 1-diphosphate => Diphosphate + 1-(5-Phosphoribosyl)-ATP | cytosol | 2.4.2.17 | 1078030.1.4035_1.peg | -
phosphoribosyl-ATP pyrophosphatase | H2O + 1-(5-Phosphoribosyl)-ATP => H+ + Diphosphate + 1-(5-Phosphoribosyl)-AMP | cytosol | 3.6.1.31 | 1078030.1.4042_5_4.peg | -
phosphoribosyl-AMP cyclohydrolase | H2O + 1-(5-Phosphoribosyl)-AMP => 1-(5-Phosphoribosyl)-5-[(5-phosphoribosylamino)methylideneamino]imidazole-4-carboxamide | cytosol | 3.5.4.19 | 1078030.1.4042_5_4.peg | -
1-(5-phosphoribosyl)-5-[(5-phosphoribosylamino)methylideneamino)imidazole-4-carboxamide isomerase | 1-(5-Phosphoribosyl)-5-[(5-phosphoribosylamino)methylideneamino]imidazole-4-carboxamide <=> 5-[(5-phospho-1-deoxyribulos-1-ylamino)methylideneamino]-1-(5-phosphoribosyl)imidazole-4-carboxamide | cytosol | 5.3.1.16 | 1078030.1.4040_6.peg | -
Imidazole-glycerol-3-phosphate synthase | L-glutamine + 5-[(5-phospho-1-deoxyribulos-1-ylamino)methylideneamino]-1-(5-phosphoribosyl)imidazole-4-carboxamide => 5-Amino-1-(5-Phospho-D-ribosyl)imidazole-4-carboxamide + D-erythro-1-(Imidazol-4-yl)glycerol 3-phosphate + L-glutamate + H+ | cytosol | 2.4.2.- | 1078030.1.4039_7.peg | -
imidazoleglycerol-phosphate dehydratase | D-erythro-1-(Imidazol-4-yl)glycerol 3-phosphate => H2O + 3-(Imidazol-4-yl)-2-oxopropyl phosphate | cytosol | 4.2.1.19 | 1078030.1.4038_11_8.peg | -
Histidinol-phosphate aminotransferase (EC 2.6.1.9) | 2-Oxoglutarate + L-Histidinol phosphate <=> L-glutamate + 3-(Imidazol-4-yl)-2-oxopropyl phosphate | cytosol | 2.6.1.9 | 1078030.1.4037_9.peg | -
histidinol-phosphatase | H2O + L-Histidinol phosphate => L-Histidinol + phosphate | cytosol | 3.1.3.15 | 1078030.1.4038_11_8.peg | -
histidinol dehydrogenase | H2O + L-Histidinol + 2 NAD+ => 3 H+ + L-histidine + 2 NADH | cytosol | 1.1.1.23 | 1078030.1.4036_15.peg | -
L-histidinol:NAD+ oxidoreductase | L-Histidinol + NAD+ <=> H+ + L-Histidinal + NADH | cytosol | - | KEO_RS0121035 | -
L-histidinal:NAD+ oxidoreductase | H2O + L-Histidinal + NAD+ => 2 H+ + L-histidine + NADH | cytosol | - | KEO_RS0121035 | -
iad[c] amidohydrolase | H2O + Indole-3-acetamide => indole-3-acetate + Ammonium | cytosol | 3.5.1.4 | KEO_RS0110950 | -

Genes: 1078030.1.4035_1.peg, 1078030.1.4036_15.peg, KEO_RS0121035, 1078030.1.4038_11_8.peg, 1078030.1.4037_9.peg, 1078030.1.4039_7.peg, KEO_RS0110950, 1078030.1.4042_5_4.peg, 1078030.1.4040_6.peg